output_orthofinder_from_ec042 (PaulineGHG/aucomana): guadinomine B biosynthesis
Organism: an organism or community that the file does not name
3 reactions and 4 genes.

1. carbamoyl-phosphate synthase
   hydrogencarbonate + ATP → carboxyphosphate + ADP  (cytosol)
   Genes: (EcHS_A0036) or (EcHS_A0035)

2. carbamoyl-phosphate synthase
   carboxyphosphate + ammonium → carbamate + phosphate + 2 H+  (cytosol)
   Genes: (EcHS_A0036) or (EcHS_A0035)

3. carbamate kinase
   carbamate + ATP ⇌ carbamoyl phosphate + ADP  (cytosol)
   Genes: (EcHS_A0036) or (EcHS_A0595) or (EcHS_A3034) or (EcHS_A0035)

Genes: EcHS_A0036, EcHS_A0595, EcHS_A3034, EcHS_A0035